One subsystem of Path2Models BMID000000141316, a genome-scale metabolic model of Vibrio vulnificus (strain YJ016): 1 reaction and 1 gene.
The model assigns no subsystems; reactions are grouped by the KEGG pathway of their KEGG reaction, so a group may be only a fragment of its pathway. Arrows are two-way because the pipeline did not curate directions.

1. delta2-isopentenyl-diphosphate:tRNA isopentenyltransferase, EC 2.5.1.75, 2.5.1.8
   Dimethylallyl diphosphate + polynucleotide <-> diphosphate(3-) + tRNA containing 6-isopentenyladenosine  (intracellular)
   Genes: VV3072
   KEGG R01122

Subsystem: Zeatin biosynthesis